A KEGG organism pathway
Organism: Methylomonas sp. UP202 (Prokaryotes > Bacteria > other Gammaproteobacteria > Methylomonas)
Genes are placed on KEGG's reference pathway by orthology. The organism may not use every step.
Only part of this genome's gene assignments is listed here.

## Reactions
* Urea => CO2. Urea + H2O <=> CO2 + 2 Ammonia (R00131, EC 3.5.1.5). Catalysed by urease subunit alpha: ureC (QC632_04495); urease subunit beta: QC632_04500; urease subunit gamma: ureA (QC632_04505).
* Urea => HCO3-. Urea + 2 H2O <=> HCO3- + 2 Ammonia (R13420, EC 3.5.1.5). Catalysed by urease subunit alpha: ureC; urease subunit beta: QC632_04500; urease subunit gamma: ureA.

This pathway is Atrazine degradation - Methylomonas sp. UP202.
KEGG pathway meup00791
Class: Metabolism > Xenobiotics biodegradation and metabolism
